Glycerolipid metabolism in Campylobacter jejuni subsp. jejuni (strain IA3902)
Subsystem of Path2Models BMID000000142113, a genome-scale metabolic model of Campylobacter jejuni subsp. jejuni (strain IA3902). It holds 4 reactions and 4 genes.
The model assigns no subsystems; reactions are grouped by the KEGG pathway of their KEGG reaction, so a group may be only a fragment of its pathway. Arrows are two-way because the pipeline did not curate directions.

1. acyl-CoA:1-acyl-sn-glycerol-3-phosphate 2-O-acyltransferase, EC 2.3.1.51
   a 1,2-diacylglycerol-3-phosphate + CoA <-> 1-acyl-sn-glycerol 3-phosphate + acyl-CoA  (intracellular)
   Genes: CJSA_0486
   KEGG R02241

2. acyl-CoA:sn-glycerol-3-phosphate 1-O-acyltransferase, EC 2.3.1.15
   CoA + 1-acyl-sn-glycerol 3-phosphate <-> acyl-CoA + sn-glycerol 3-phosphate(2-)  (intracellular)
   Genes: CJSA_0303 or CJSA_0331
   KEGG R00851

3. ATP:1,2-diacylglycerol 3-phosphotransferase, EC 2.7.1.107
   H(+) + a 1,2-diacylglycerol-3-phosphate + ADP <-> ATP + 1,2-diacyl-sn-glycerol  (intracellular)
   Genes: CJSA_0234
   KEGG R02240

4. 1,2-diacyl-sn-glycerol 3-phosphate phosphohydrolase, EC 3.1.3.4, 3.1.3.81
   1,2-diacyl-sn-glycerol + phosphate <-> a 1,2-diacylglycerol-3-phosphate + H2O  (intracellular)
   Genes: CJSA_0234
   KEGG R02239

Genes: CJSA_0486, CJSA_0303, CJSA_0331, CJSA_0234